KBase model GCF_001709315.1: Lysine biosynthesis
Organism: Pantoea agglomerans
10 reactions and 8 genes.
The model file names no subsystems; reactions are grouped by the subsystem or pathway that their identifiers have in BiGG, VMH, KEGG or MetaCyc, so a group may be only a fragment of its pathway.

- H2O + N-acetyl-LL-2,6-diaminopimelate <-> Acetate + LL-2,6-Diaminopimelate in the cytosol. N6-Acetyl-LL-2,6-diaminoheptanedioate amidohydrolase (EC 3.5.1.47), encoded by BEE12_RS21605 and BEE12_RS00035.
- LL-2,6-Diaminopimelate <-> meso-2,6-Diaminopimelate in the cytosol. LL-2,6-Diaminoheptanedioate 2-epimerase (EC 5.1.1.7), encoded by BEE12_RS07540.
- ATP + meso-2,6-Diaminopimelate + UDP-N-acetylmuramoyl-L-alanyl-D-glutamate -> ADP + Phosphate + H+ + UDP-N-acetylmuramoyl-L-alanyl-D-gamma-glutamyl-meso-2-6-diaminopimelate in the cytosol. UDP-N-acetylmuramoyl-L-alanyl-D-glutamate:(L)-meso-2,6-diaminoheptanedioate gamma-ligase (ADP-forming) (EC 6.3.2.13), encoded by BEE12_RS10310.
- ATP + Ala-Ala + UDP-N-acetylmuramoyl-L-alanyl-D-gamma-glutamyl-meso-2-6-diaminopimelate -> ADP + Phosphate + H+ + UDP-N-acetylmuramoyl-L-alanyl-D-glutamyl-6-carboxy-L-lysyl-D-alanyl- D-alanine in the cytosol. UDP-N-acetylmuramoyl-L-alanyl-D-glutamyl-meso-2,6-diaminoheptanedioate:D-alanyl-D-alanine ligase(ADP-forming) (EC 6.3.2.10, 6.3.2.15), no gene assigned.
- H+ + meso-2,6-Diaminopimelate -> CO2 + L-Lysine in the cytosol. meso-2,6-diaminoheptanedioate carboxy-lyase (L-lysine-forming) (EC 4.1.1.20), encoded by BEE12_RS03130.
- H2O + N-Succinyl-L-2,6-diaminopimelate <-> Succinate + LL-2,6-Diaminopimelate in the cytosol. N-Succinyl-LL-2,6-diaminoheptanedioate amidohydrolase (EC 3.5.1.18), encoded by BEE12_RS01790.
- L-2-Amino-6-oxopimelate -> H2O + H+ + tetrahydrodipicolinate in the cytosol. rxn03012 (EC 3.5.99.-), no gene assigned.
- H2O + Succinyl-CoA + tetrahydrodipicolinate <-> CoA + N-Succinyl-L-2-amino-6-oxopimelate in the cytosol. Succinyl-CoA:2,3,4,5-tetrahydropyridine-2,6-dicarboxylate N-succinyltransferase (EC 2.3.1.117), encoded by BEE12_RS10680.
- 2-Oxoglutarate + N-Succinyl-L-2,6-diaminopimelate <-> L-Glutamate + N-Succinyl-L-2-amino-6-oxopimelate in the cytosol. N-Succinyl-L-2,6-diaminoheptanedioate:2-oxoglutarate amino-transferase (EC 2.6.1.17), encoded by BEE12_RS05085.
- NADPH + H+ + Dihydrodipicolinate -> NADP + tetrahydrodipicolinate in the cytosol. 2,3,4,5-Tetrahydrodipicolinate:NADP+ oxidoreductase (EC 1.3.1.26), no gene assigned.

Genes: BEE12_RS07540, BEE12_RS21605, BEE12_RS00035, BEE12_RS10310, BEE12_RS03130, BEE12_RS05085, BEE12_RS10680, BEE12_RS01790